AGORA2 Streptococcus pneumoniae GA17301: Cell wall biosynthesis
Organism: Streptococcus pneumoniae GA17301
45 reactions and 19 genes.

- N-Acetyl-beta-D-mannosaminyl-1,4-N-acetyl-D- glucosaminyldiphosphoundecaprenol + 45 CDPglycerol <=> 45 CMP + 45 H+ + Prenol-45n teichoic acid in the cytosol. CDP-glycerol polyglycerophosphate glycerophosphotransferase, no gene assigned.
- 45 D-alanine + 45 ATP + Prenol-45n teichoic acid => 45 AMP + 45 H2O + 45 Diphosphate + Prenol-45n teichoic acid-alanine substituted in the cytosol. D-alanine-polyphosphoribitol ligase, encoded by CN45_RS13710 and CN45_RS13715 and CN45_RS13720 and unknown gene.
- Peptidoglycan polymer (n-1 subunits) + Prenol-45n teichoic acid-alanine substituted <=> glycerol teichoic acid (n=45), linked, D-ala substituted + Undecaprenyl phosphate in the cytosol. Teichoic acid D-alanine substituted export, no gene assigned.
- UDP-N-acetyl-alpha-D-glucosamine(2-) + Undecaprenyl phosphate => UMP + Undecaprenyl diphospho N-acetyl-glucosamine in the cytosol. UDP-N-acetylglucosamine:undecaprenylphosphate N-acetylglucosamine -1-phosphate transferase (EC 2.7.8.33), no gene assigned.
- H2O + 30 UDP-N-acetyl-D-galactosamine(2-) + 30 UDPglucose <=> minor teichoic acid (acetylgalactosamine glucose phosphate, n=30) + 30 UDP + 30 UMP in the cytosol. Minor teichoic acid synthesis (n=30), no gene assigned.
- UDP-N-acetylmuramoyl-L-alanyl-gamma-D-glutamyl-L-lysyl-D-alanyl-D-alanine + Undecaprenyl phosphate => Undecaprenyl-diphospho-N-acetylmuramoyl-L-alanyl-gamma-D-glutamyl-L-lysyl-D-alanyl-D-alanine + UMP in the cytosol. phospho-N-acetylmuramoyl-pentapeptide-transferase (gamma-glutamate) (EC 2.7.8.13), encoded by CN45_RS04805.
- Undecaprenyl-diphospho-N-acetylmuramoyl-L-alanyl-gamma-D-glutamyl-L-lysyl-D-alanyl-D-alanine + UDP-N-acetyl-alpha-D-glucosamine(2-) => H+ + Undecaprenyl-diphospho-N-acetylmuramoyl-(N-acetylglucosamine)-L-alanyl-gamma-D-glutamyl-L-lysyl-D-alanyl-D-alanine + UDP in the cytosol. UDP-N-acetylglucosamine-N-acetylmuramyl-(pentapeptide)pyrophosphoryl-undecaprenol N-acetylglucosamine transferase (EC 2.4.1.227), encoded by CN45_RS06385.
- ATP + Ammonium + Undecaprenyl-diphospho-N-acetylmuramoyl-(N-acetylglucosamine)-L-alanyl-gamma-D-glutamyl-L-lysyl-D-alanyl-D-alanine => ADP + H+ + phosphate + Undecaprenyl-diphospho-N-acetylmuramoyl-(N-acetylglucosamine)-L-alanyl-D-isoglutaminyl-L-lysyl-D-alanyl-D-alanine in the cytosol. glutamine synthetase (uaaGgla) (EC 6.3.1.2), encoded by CN45_RS05540.
- Undecaprenyl phosphate + UDP-N-acetylmuramoyl-L-alanyl-D-glutamyl-meso-2,6-diaminopimeloyl-D-alanyl-D-alanine => Undecaprenyl-diphospho-N-acetylmuramoyl-L-alanyl-D-glutamyl-meso-2,6-diaminopimeloyl-D-alanyl-D-alanine + UMP in the cytosol. phospho-N-acetylmuramoyl-pentapeptide-transferase (meso-2,6-diaminopimelate) (EC 2.7.8.13), encoded by CN45_RS04805.
- UDP-N-acetyl-alpha-D-glucosamine(2-) + Undecaprenyl-diphospho-N-acetylmuramoyl-L-alanyl-D-glutamyl-meso-2,6-diaminopimeloyl-D-alanyl-D-alanine => H+ + Undecaprenyl-diphospho-N-acetylmuramoyl-(N-acetylglucosamine)-L-ala-D-glu-meso-2,6-diaminopimeloyl-D-ala-D-ala + UDP in the cytosol. UDP-N-acetylglucosamine-N-acetylmuramyl-(pentapeptide)pyrophosphoryl-undecaprenol N-acetylglucosamine transferase (EC 2.4.1.227), encoded by CN45_RS06385.
- ATP + Ammonium + Undecaprenyl-diphospho-N-acetylmuramoyl-(N-acetylglucosamine)-L-ala-D-glu-meso-2,6-diaminopimeloyl-D-ala-D-ala => ADP + H+ + phosphate + Undecaprenyl-diphospho-N-acetylmuramoyl-(N-acetylglucosamine)-L-alanyl-D-glutaminyl-meso-2,6-diaminopimeloyl-D-alanyl-D-alanine in the cytosol. glutamine synthetase (uaagmda) (EC 6.3.1.2), encoded by CN45_RS05540.
- Peptidoglycan polymer (n-1 subunits) + H+ + Undecaprenyl-diphospho-N-acetylmuramoyl-(N-acetylglucosamine)-L-ala-D-glu-meso-2,6-diaminopimeloyl-D-ala-D-ala => Peptidoglycan polymer (n subunits) + CO2 + Undecaprenyl diphosphate in the cytosol. Peptidoglycan subunit synthesis, encoded by CN45_RS04965 or CN45_RS13345 or CN45_RS12815.
- H2O + Undecaprenyl diphosphate => H+ + phosphate + Undecaprenyl phosphate in the cytosol. undecaprenyl-diphosphatase (EC 3.6.1.27), encoded by CN45_RS05340.
- Peptidoglycan polymer (n-1 subunits) + Prenol-45n teichoic acid-glucose substituted <=> glycerol teichoic acid (n=45), linked, glucose substituted + Undecaprenyl phosphate in the cytosol. Teichoic acid glucose substituted export, no gene assigned.
- Peptidoglycan polymer (n-1 subunits) + Prenol-45n teichoic acid <=> glycerol teichoic acid (n=45), linked, unsubstituted + Undecaprenyl phosphate in the cytosol. Teichoic acid unsubstituted export, no gene assigned.
- Prenol-45n teichoic acid + 45 UDPglucose <=> 45 H+ + Prenol-45n teichoic acid-glucose substituted + 45 UDP in the cytosol. Polyglycerol-phosphate alpha-glucosyltransferase, no gene assigned.
- Acetyl-CoA + D-Glucosamine 1-phosphate => N-Acetyl-D-glucosamine 1-phosphate + CoA + H+ in the cytosol. glucosamine-1-phosphate N-acetyltransferase (EC 2.3.1.157), encoded by 760785.3.966_5_4.peg.
- ATP + Ammonium + Undecaprenyl-diphospho-N-acetylmuramoyl-(N-acetylglucosamine)-L-alanyl-D-glutamyl-L-lysyl-D-alanyl-D-alanine => ADP + H+ + phosphate + Undecaprenyl-diphospho-N-acetylmuramoyl-(N-acetylglucosamine)-L-alanyl-D-glutaminyl-L-lysyl-D-alanyl-D-alanine in the cytosol. glutamine synthetase (uaaAgld) (EC 6.3.1.2), encoded by CN45_RS05540.
- Glycerol 3-phosphate + fa6coa,Iso-C16:0 CoA Isohexadecanoyl-CoA <=> 1-hexadecanoyl-sn-glycerol 3-phosphate + CoA in the cytosol. Hexadecanoyl(palmitoyl)-glycerol-3-phosphate O-acyltransferase, encoded by CN45_RS07110 and CN45_RS03400.
- 1,2-Diisoheptadecanoyl-sn-glycerol + UDPglucose <=> H+ + Monoglucosyl-1,2 diisoheptadecanoylglycerol + UDP in the cytosol. isoheptadecanoyl-UDP-glucosyltransferase (monoglucosyl), no gene assigned.
- Monoglucosyl-1,2 diisoheptadecanoylglycerol + UDPglucose <=> Diglucosyl-1,2 diisoheptadecanoylglycerol + H+ + UDP in the cytosol. isoheptadecanoyl-UDP-glucosyltransferase (diglucosyl), no gene assigned.
- 24 CDPglycerol + Diglucosyl-1,2 diisoheptadecanoylglycerol <=> 24 CMP + 24 H+ + Isoheptadecanoyllipoteichoic acid (n=24), linked, unsubstituted in the cytosol. isoheptadecanoyl-lipoteichoic acid synthesis (n=24), linked, unsubstituted (EC 2.7.8.12), no gene assigned.
- Isoheptadecanoyllipoteichoic acid (n=24), linked, unsubstituted + 24 UDPglucose <=> 24 H+ + Isoheptadecanoyllipoteichoic acid (n=24), linked, glucose substituted + 24 UDP in the cytosol. Isoheptadecanoyl-lipoteichoic acid synthesis n=24 linked glucose substituted, no gene assigned.
- 24 D-alanine + 24 ATP + Isoheptadecanoyllipoteichoic acid (n=24), linked, unsubstituted => 24 AMP + 24 H2O + Isoheptadecanoyllipoteichoic acid (n=24), linked, D-alanine substituted + 24 Diphosphate in the cytosol. Isoheptadecanoyl-lipoteichoic acid synthesis n=24 unlinked D-alanine substituted, no gene assigned.
- Isoheptadecanoyllipoteichoic acid (n=24), linked, unsubstituted + 24 UDP-N-acetyl-alpha-D-glucosamine(2-) <=> 24 H+ + Isoheptadecanoyllipoteichoic acid (n=24), linked, N-acetyl-D-glucosamine + 24 UDP in the cytosol. isoheptadecanoyl-lipoteichoic acid synthesis (n=24), linked, N-acetylglucosamine substituted (EC 2.7.8.-), no gene assigned.
- D-Glucosamine 1-phosphate <=> D-Glucosamine 6-phosphate in the cytosol. phosphoglucosamine mutase (EC 5.4.2.10), encoded by 760785.3.1507_3.peg.
- Glycerol 3-phosphate + Stearoyl-CoA (n-C18:0CoA) => 1-octadecanoyl-sn-glycerol 3-phosphate + CoA in the cytosol. Stearoyl-glycerol-3-phosphate O-acyltransferase, encoded by CN45_RS07110 and CN45_RS03400.
- 1,2-Diacyl-sn-glycerol (dioctadecanoyl, n-C18:0) + UDPglucose => H+ + Monoglucosyl-1,2 distearoylglycerol + UDP in the cytosol. Stearoyl-UDP-glucosyltransferase monoglucosyl, no gene assigned.
- Monoglucosyl-1,2 distearoylglycerol + UDPglucose => Diglucosyl-1,2 distearoylglycerol + H+ + UDP in the cytosol. Stearoyl-UDP-glucosyltransferase diglucosyl, no gene assigned.
- 24 CDPglycerol + Diglucosyl-1,2 distearoylglycerol <=> 24 CMP + 24 H+ + Stearoyllipoteichoic acid (n=24), linked, unsubstituted in the cytosol. stearoyl-lipoteichoic acid synthesis (n=24), linked, unsubstituted (EC 2.7.8.12), no gene assigned.
- Stearoyllipoteichoic acid (n=24), linked, unsubstituted + 24 UDPglucose <=> 24 H+ + Stearoyllipoteichoic acid (n=24), linked, glucose substituted + 24 UDP in the cytosol. Stearoyl-lipoteichoic acsd synthesis n=24 linked glucose substituted, no gene assigned.
- 24 D-alanine + 24 ATP + Stearoyllipoteichoic acid (n=24), linked, unsubstituted => 24 AMP + 24 H2O + 24 Diphosphate + Stearoyllipoteichoic acid (n=24), linked, D-alanine substituted in the cytosol. Stearoyl-lipoteichoic acid synthesis n=24 unlinked D-alanine substituted, no gene assigned.
- Stearoyllipoteichoic acid (n=24), linked, unsubstituted + 24 UDP-N-acetyl-alpha-D-glucosamine(2-) <=> 24 H+ + Stearoyllipoteichoic acid (n=24), linked, N-acetyl-D-glucosamine + 24 UDP in the cytosol. stearoyl-lipoteichoic acid synthesis (n=24), linked, N-acetylglucosamine substituted (EC 2.7.8.-), no gene assigned.
- Glycerol 3-phosphate + Tetradecanoyl-CoA (n-C14:0CoA) <=> 1-tetradecanoyl-sn-glycerol 3-phosphate + CoA in the cytosol. Tetradecanoyl-CoA(myristoyl)-glycerol-3-phosphate O-acyltransferase, encoded by CN45_RS07110 and CN45_RS03400.
- 24 CDPglycerol + Diglucosyl-1,2 dianteisoheptadecanoylglycerol <=> Anteisoheptadecanoyllipoteichoic acid (n=24), linked, unsubstituted + 24 CMP + 24 H+ in the cytosol. anteisoheptadecanoyl-lipoteichoic acid synthesis (n=24), linked, unsubstituted (EC 2.7.8.12), no gene assigned.
- Anteisoheptadecanoyllipoteichoic acid (n=24), linked, unsubstituted + 24 UDPglucose <=> Anteisoheptadecanoyllipoteichoic acid (n=24), linked, glucose substituted + 24 H+ + 24 UDP in the cytosol. Anteisoheptadecanoyl-lipoteichoic acid synthesis n=24 linked glucose substituted, no gene assigned.
- Anteisoheptadecanoyllipoteichoic acid (n=24), linked, unsubstituted + 24 D-alanine + 24 ATP => Anteisoheptadecanoyllipoteichoic acid (n=24), linked, D-alanine substituted + 24 AMP + 24 H2O + 24 Diphosphate in the cytosol. Anteisoheptadecanoyl-lipoteichoic acid synthesis n=24 unlinked D-alanine substituted, no gene assigned.
- Anteisoheptadecanoyllipoteichoic acid (n=24), linked, unsubstituted + 24 UDP-N-acetyl-alpha-D-glucosamine(2-) <=> Anteisoheptadecanoyllipoteichoic acid (n=24), linked, N-acetyl-D-glucosamine + 24 H+ + 24 UDP in the cytosol. anteisoheptadecanoyl-lipoteichoic acid synthesis (n=24), linked, N-acetylglucosamine substituted (EC 2.7.8.-), no gene assigned.
- H+ + NADPH + UDP-N-acetyl-3-O-(1-carboxyvinyl)-D-glucosamine => NADP+ + UDP-N-acetylmuramate in the cytosol. UDP-N-acetylenolpyruvoylglucosamine reductase (EC 1.1.1.158), encoded by CN45_RS09555.
- L-alanine + ATP + UDP-N-acetylmuramate => ADP + H+ + phosphate + UDP-N-acetylmuramoyl-L-alanine in the cytosol. UDP-N-acetylmuramoyl-L-alanine synthetase (EC 6.3.2.8), encoded by CN45_RS10155.
- ATP + D-Glutamate + UDP-N-acetylmuramoyl-L-alanine => ADP + H+ + phosphate + UDP-N-acetylmuramoyl-L-alanyl-D-glutamate in the cytosol. UDP-N-acetylmuramoyl-L-alanyl-D-glutamate synthetase (EC 6.3.2.9), encoded by CN45_RS06380.
- meso-2,6-Diaminoheptanedioate + ATP + UDP-N-acetylmuramoyl-L-alanyl-D-glutamate => ADP + H+ + phosphate + UDP-N-acetylmuramoyl-L-alanyl-D-gamma-glutamyl-meso-2,6-diaminopimelate in the cytosol. UDP-N-acetylmuramoyl-L-alanyl-D-glutamyl-meso-2,6-diaminopimelate synthetase (EC 6.3.2.13), no gene assigned.
- D-Alanyl-D-alanine + ATP + UDP-N-acetylmuramoyl-L-alanyl-D-gamma-glutamyl-meso-2,6-diaminopimelate => ADP + H+ + phosphate + UDP-N-acetylmuramoyl-L-alanyl-D-glutamyl-meso-2,6-diaminopimeloyl-D-alanyl-D-alanine in the cytosol. UDP-N-acetylmuramoyl-L-alanyl-D-glutamyl-meso-2,6-diaminopimeloyl-D-alanyl-D-alanine synthetase (EC 6.3.2.15), no gene assigned.
- Farnesyl diphosphate + 8 Isopentenyl diphosphate => 8 Diphosphate + Undecaprenyl diphosphate in the cytosol. Undecaprenyl diphosphate synthase (EC 2.5.1.31), encoded by CN45_RS04495.
- 2-Octaprenyl-6-methoxy-1,4-benzoquinone + S-Adenosyl-L-methionine => 2-Octaprenyl-3-methyl-6-methoxy-1,4-benzoquinone + S-Adenosyl-L-homocysteine + H+ in the cytosol. URFGTT (EC 2.1.1.-), encoded by 760785.3.1579_13.peg.